modelSCE_PHO (edkerk/pcSecYeastSpecies): Transport (part 12 of 40)
Organism: Saccharomyces cerevisiae S288C
9745 reactions and 290 genes.
The model file names no subsystems; reactions are grouped by the subsystem or pathway that their identifiers have in BiGG, VMH, KEGG or MetaCyc, so a group may be only a fragment of its pathway.

2835. r_2964_fwd_complex_formation
   YNR008W_folding [endoplasmic reticulum] -> r_2964_fwd_complex [cytoplasm]

2836. r_2964_rvs_complex_formation
   YNR008W_folding [endoplasmic reticulum] -> r_2964_rvs_complex [cytoplasm]

2837. r_2965_fwd_complex_formation
   YNR008W_folding [endoplasmic reticulum] -> r_2965_fwd_complex [cytoplasm]

2838. r_2965_rvs_complex_formation
   YNR008W_folding [endoplasmic reticulum] -> r_2965_rvs_complex [cytoplasm]

2839. r_2966_fwd_complex_formation
   YNR008W_folding [endoplasmic reticulum] -> r_2966_fwd_complex [cytoplasm]

2840. r_2966_rvs_complex_formation
   YNR008W_folding [endoplasmic reticulum] -> r_2966_rvs_complex [cytoplasm]

2841. r_2967_fwd_complex_formation
   YNR008W_folding [endoplasmic reticulum] -> r_2967_fwd_complex [cytoplasm]

2842. r_2967_rvs_complex_formation
   YNR008W_folding [endoplasmic reticulum] -> r_2967_rvs_complex [cytoplasm]

2843. r_2968_fwd_complex_formation
   YNR008W_folding [endoplasmic reticulum] -> r_2968_fwd_complex [cytoplasm]

2844. r_2968_rvs_complex_formation
   YNR008W_folding [endoplasmic reticulum] -> r_2968_rvs_complex [cytoplasm]

2845. r_2969_fwd_complex_formation
   YNR008W_folding [endoplasmic reticulum] -> r_2969_fwd_complex [cytoplasm]

2846. r_2969_rvs_complex_formation
   YNR008W_folding [endoplasmic reticulum] -> r_2969_rvs_complex [cytoplasm]

2847. r_2970_fwd_complex_formation
   YNR008W_folding [endoplasmic reticulum] -> r_2970_fwd_complex [cytoplasm]

2848. r_2970_rvs_complex_formation
   YNR008W_folding [endoplasmic reticulum] -> r_2970_rvs_complex [cytoplasm]

2849. r_2971_fwd_complex_formation
   YNR008W_folding [endoplasmic reticulum] -> r_2971_fwd_complex [cytoplasm]

2850. r_2971_rvs_complex_formation
   YNR008W_folding [endoplasmic reticulum] -> r_2971_rvs_complex [cytoplasm]

2851. r_2972_fwd_complex_formation
   YNR008W_folding [endoplasmic reticulum] -> r_2972_fwd_complex [cytoplasm]

2852. r_2972_rvs_complex_formation
   YNR008W_folding [endoplasmic reticulum] -> r_2972_rvs_complex [cytoplasm]

2853. r_2973_fwd_complex_formation
   YNR008W_folding [endoplasmic reticulum] -> r_2973_fwd_complex [cytoplasm]

2854. r_2973_rvs_complex_formation
   YNR008W_folding [endoplasmic reticulum] -> r_2973_rvs_complex [cytoplasm]

2855. r_2974_fwd_complex_formation
   YNR008W_folding [endoplasmic reticulum] -> r_2974_fwd_complex [cytoplasm]

2856. r_2974_rvs_complex_formation
   YNR008W_folding [endoplasmic reticulum] -> r_2974_rvs_complex [cytoplasm]

2857. r_2975_fwd_complex_formation
   YNR008W_folding [endoplasmic reticulum] -> r_2975_fwd_complex [cytoplasm]

2858. r_2975_rvs_complex_formation
   YNR008W_folding [endoplasmic reticulum] -> r_2975_rvs_complex [cytoplasm]

2859. r_2976_fwd_complex_formation
   YNR008W_folding [endoplasmic reticulum] -> r_2976_fwd_complex [cytoplasm]

2860. r_2976_rvs_complex_formation
   YNR008W_folding [endoplasmic reticulum] -> r_2976_rvs_complex [cytoplasm]

2861. r_2977_fwd_complex_formation
   YNR008W_folding [endoplasmic reticulum] -> r_2977_fwd_complex [cytoplasm]

2862. r_2977_rvs_complex_formation
   YNR008W_folding [endoplasmic reticulum] -> r_2977_rvs_complex [cytoplasm]

2863. r_2978_fwd_complex_formation
   YNR008W_folding [endoplasmic reticulum] -> r_2978_fwd_complex [cytoplasm]

2864. r_2978_rvs_complex_formation
   YNR008W_folding [endoplasmic reticulum] -> r_2978_rvs_complex [cytoplasm]

2865. r_2979_fwd_complex_formation
   YNR008W_folding [endoplasmic reticulum] -> r_2979_fwd_complex [cytoplasm]

2866. r_2979_rvs_complex_formation
   YNR008W_folding [endoplasmic reticulum] -> r_2979_rvs_complex [cytoplasm]

2867. r_2980_fwd_complex_formation
   YNR008W_folding [endoplasmic reticulum] -> r_2980_fwd_complex [cytoplasm]

2868. r_2980_rvs_complex_formation
   YNR008W_folding [endoplasmic reticulum] -> r_2980_rvs_complex [cytoplasm]

2869. r_2981_fwd_complex_formation
   YNR008W_folding [endoplasmic reticulum] -> r_2981_fwd_complex [cytoplasm]

2870. r_2981_rvs_complex_formation
   YNR008W_folding [endoplasmic reticulum] -> r_2981_rvs_complex [cytoplasm]

2871. r_2982_fwd_complex_formation
   YNR008W_folding [endoplasmic reticulum] -> r_2982_fwd_complex [cytoplasm]

2872. r_2982_rvs_complex_formation
   YNR008W_folding [endoplasmic reticulum] -> r_2982_rvs_complex [cytoplasm]

2873. r_2983_fwd_complex_formation
   YNR008W_folding [endoplasmic reticulum] -> r_2983_fwd_complex [cytoplasm]

2874. r_2983_rvs_complex_formation
   YNR008W_folding [endoplasmic reticulum] -> r_2983_rvs_complex [cytoplasm]

2875. r_2984_fwd_complex_formation
   YNR008W_folding [endoplasmic reticulum] -> r_2984_fwd_complex [cytoplasm]

2876. r_2984_rvs_complex_formation
   YNR008W_folding [endoplasmic reticulum] -> r_2984_rvs_complex [cytoplasm]

2877. r_2985_fwd_complex_formation
   YNR008W_folding [endoplasmic reticulum] -> r_2985_fwd_complex [cytoplasm]

2878. r_2985_rvs_complex_formation
   YNR008W_folding [endoplasmic reticulum] -> r_2985_rvs_complex [cytoplasm]

2879. r_2986_fwd_complex_formation
   YNR008W_folding [endoplasmic reticulum] -> r_2986_fwd_complex [cytoplasm]

2880. r_2986_rvs_complex_formation
   YNR008W_folding [endoplasmic reticulum] -> r_2986_rvs_complex [cytoplasm]

2881. r_2987_fwd_complex_formation
   YNR008W_folding [endoplasmic reticulum] -> r_2987_fwd_complex [cytoplasm]

2882. r_2987_rvs_complex_formation
   YNR008W_folding [endoplasmic reticulum] -> r_2987_rvs_complex [cytoplasm]

2883. r_2988_fwd_complex_formation
   YNR008W_folding [endoplasmic reticulum] -> r_2988_fwd_complex [cytoplasm]

2884. r_2988_rvs_complex_formation
   YNR008W_folding [endoplasmic reticulum] -> r_2988_rvs_complex [cytoplasm]

2885. r_2989_fwd_complex_formation
   YNR008W_folding [endoplasmic reticulum] -> r_2989_fwd_complex [cytoplasm]

2886. r_2989_rvs_complex_formation
   YNR008W_folding [endoplasmic reticulum] -> r_2989_rvs_complex [cytoplasm]

2887. r_2990_fwd_complex_formation
   YNR008W_folding [endoplasmic reticulum] -> r_2990_fwd_complex [cytoplasm]

2888. r_2990_rvs_complex_formation
   YNR008W_folding [endoplasmic reticulum] -> r_2990_rvs_complex [cytoplasm]

2889. r_2991_fwd_complex_formation
   YNR008W_folding [endoplasmic reticulum] -> r_2991_fwd_complex [cytoplasm]

2890. r_2991_rvs_complex_formation
   YNR008W_folding [endoplasmic reticulum] -> r_2991_rvs_complex [cytoplasm]

2891. r_2992_fwd_complex_formation
   YNR008W_folding [endoplasmic reticulum] -> r_2992_fwd_complex [cytoplasm]

2892. r_2992_rvs_complex_formation
   YNR008W_folding [endoplasmic reticulum] -> r_2992_rvs_complex [cytoplasm]

2893. r_2993_fwd_complex_formation
   YNR008W_folding [endoplasmic reticulum] -> r_2993_fwd_complex [cytoplasm]

2894. r_2993_rvs_complex_formation
   YNR008W_folding [endoplasmic reticulum] -> r_2993_rvs_complex [cytoplasm]

2895. r_2994_fwd_complex_formation
   YNR008W_folding [endoplasmic reticulum] -> r_2994_fwd_complex [cytoplasm]

2896. r_2994_rvs_complex_formation
   YNR008W_folding [endoplasmic reticulum] -> r_2994_rvs_complex [cytoplasm]

2897. r_2995_fwd_complex_formation
   YNR008W_folding [endoplasmic reticulum] -> r_2995_fwd_complex [cytoplasm]

2898. r_2995_rvs_complex_formation
   YNR008W_folding [endoplasmic reticulum] -> r_2995_rvs_complex [cytoplasm]

2899. r_2996_fwd_complex_formation
   YNR008W_folding [endoplasmic reticulum] -> r_2996_fwd_complex [cytoplasm]

2900. r_2996_rvs_complex_formation
   YNR008W_folding [endoplasmic reticulum] -> r_2996_rvs_complex [cytoplasm]

2901. r_2997_fwd_complex_formation
   YNR008W_folding [endoplasmic reticulum] -> r_2997_fwd_complex [cytoplasm]

2902. r_2997_rvs_complex_formation
   YNR008W_folding [endoplasmic reticulum] -> r_2997_rvs_complex [cytoplasm]

2903. r_2998_fwd_complex_formation
   YNR008W_folding [endoplasmic reticulum] -> r_2998_fwd_complex [cytoplasm]

2904. r_2998_rvs_complex_formation
   YNR008W_folding [endoplasmic reticulum] -> r_2998_rvs_complex [cytoplasm]

2905. r_2999_fwd_complex_formation
   YNR008W_folding [endoplasmic reticulum] -> r_2999_fwd_complex [cytoplasm]

2906. r_2999_rvs_complex_formation
   YNR008W_folding [endoplasmic reticulum] -> r_2999_rvs_complex [cytoplasm]

2907. r_3000_fwd_complex_formation
   YNR008W_folding [endoplasmic reticulum] -> r_3000_fwd_complex [cytoplasm]

2908. r_3000_rvs_complex_formation
   YNR008W_folding [endoplasmic reticulum] -> r_3000_rvs_complex [cytoplasm]

2909. r_3001_fwd_complex_formation
   YNR008W_folding [endoplasmic reticulum] -> r_3001_fwd_complex [cytoplasm]

2910. r_3001_rvs_complex_formation
   YNR008W_folding [endoplasmic reticulum] -> r_3001_rvs_complex [cytoplasm]

2911. r_3002_fwd_complex_formation
   YNR008W_folding [endoplasmic reticulum] -> r_3002_fwd_complex [cytoplasm]

2912. r_3002_rvs_complex_formation
   YNR008W_folding [endoplasmic reticulum] -> r_3002_rvs_complex [cytoplasm]

2913. r_3003_fwd_complex_formation
   YNR008W_folding [endoplasmic reticulum] -> r_3003_fwd_complex [cytoplasm]

2914. r_3003_rvs_complex_formation
   YNR008W_folding [endoplasmic reticulum] -> r_3003_rvs_complex [cytoplasm]

2915. r_3004_fwd_complex_formation
   YNR008W_folding [endoplasmic reticulum] -> r_3004_fwd_complex [cytoplasm]

2916. r_3004_rvs_complex_formation
   YNR008W_folding [endoplasmic reticulum] -> r_3004_rvs_complex [cytoplasm]

2917. r_3005_fwd_complex_formation
   YNR008W_folding [endoplasmic reticulum] -> r_3005_fwd_complex [cytoplasm]

2918. r_3005_rvs_complex_formation
   YNR008W_folding [endoplasmic reticulum] -> r_3005_rvs_complex [cytoplasm]

2919. r_3006_fwd_complex_formation
   YNR008W_folding [endoplasmic reticulum] -> r_3006_fwd_complex [cytoplasm]

2920. r_3006_rvs_complex_formation
   YNR008W_folding [endoplasmic reticulum] -> r_3006_rvs_complex [cytoplasm]

2921. r_3007_fwd_complex_formation
   YNR008W_folding [endoplasmic reticulum] -> r_3007_fwd_complex [cytoplasm]

2922. r_3007_rvs_complex_formation
   YNR008W_folding [endoplasmic reticulum] -> r_3007_rvs_complex [cytoplasm]

2923. r_3008_fwd_complex_formation
   YNR008W_folding [endoplasmic reticulum] -> r_3008_fwd_complex [cytoplasm]

2924. r_3008_rvs_complex_formation
   YNR008W_folding [endoplasmic reticulum] -> r_3008_rvs_complex [cytoplasm]

2925. r_3009_fwd_complex_formation
   YNR008W_folding [endoplasmic reticulum] -> r_3009_fwd_complex [cytoplasm]

2926. r_3009_rvs_complex_formation
   YNR008W_folding [endoplasmic reticulum] -> r_3009_rvs_complex [cytoplasm]

2927. r_3010_fwd_complex_formation
   YNR008W_folding [endoplasmic reticulum] -> r_3010_fwd_complex [cytoplasm]

2928. r_3010_rvs_complex_formation
   YNR008W_folding [endoplasmic reticulum] -> r_3010_rvs_complex [cytoplasm]

2929. r_3011_fwd_complex_formation
   YNR008W_folding [endoplasmic reticulum] -> r_3011_fwd_complex [cytoplasm]

2930. r_3011_rvs_complex_formation
   YNR008W_folding [endoplasmic reticulum] -> r_3011_rvs_complex [cytoplasm]

2931. r_3082_complex_formation
   YPL268W_folding [nucleus] -> r_3082_complex [cytoplasm]

2932. r_3083_complex_formation
   YPL268W_folding [nucleus] -> r_3083_complex [cytoplasm]

2933. r_3084_complex_formation
   YPL268W_folding [nucleus] -> r_3084_complex [cytoplasm]

2934. r_3085_complex_formation
   YPL268W_folding [nucleus] -> r_3085_complex [cytoplasm]

2935. r_3086_complex_formation
   YPL268W_folding [nucleus] -> r_3086_complex [cytoplasm]

2936. r_3087_complex_formation
   YPL268W_folding [nucleus] -> r_3087_complex [cytoplasm]

2937. r_3088_complex_formation
   YPL268W_folding [nucleus] -> r_3088_complex [cytoplasm]

2938. r_3089_complex_formation
   YPL268W_folding [nucleus] -> r_3089_complex [cytoplasm]

2939. r_3090_complex_formation
   YPL268W_folding [nucleus] -> r_3090_complex [cytoplasm]

2940. r_3091_complex_formation
   YPL268W_folding [nucleus] -> r_3091_complex [cytoplasm]

2941. r_3092_complex_formation
   YPL268W_folding [nucleus] -> r_3092_complex [cytoplasm]

2942. r_3093_complex_formation
   YPL268W_folding [nucleus] -> r_3093_complex [cytoplasm]

2943. r_3094_complex_formation
   YPL268W_folding [nucleus] -> r_3094_complex [cytoplasm]

2944. r_3095_complex_formation
   YPL268W_folding [nucleus] -> r_3095_complex [cytoplasm]

2945. r_3096_complex_formation
   YPL268W_folding [nucleus] -> r_3096_complex [cytoplasm]

2946. r_3097_complex_formation
   YPL268W_folding [nucleus] -> r_3097_complex [cytoplasm]

2947. r_3098_complex_formation
   YPL206C_folding [mitochondrion] -> r_3098_complex [cytoplasm]

2948. r_3099_complex_formation
   YPL206C_folding [mitochondrion] -> r_3099_complex [cytoplasm]

2949. r_3100_complex_formation
   YPL206C_folding [mitochondrion] -> r_3100_complex [cytoplasm]

2950. r_3101_complex_formation
   YPL206C_folding [mitochondrion] -> r_3101_complex [cytoplasm]

2951. r_3102_complex_formation
   YPL206C_folding [mitochondrion] -> r_3102_complex [cytoplasm]

2952. r_3103_complex_formation
   YPL206C_folding [mitochondrion] -> r_3103_complex [cytoplasm]

2953. r_3240_complex_formation
   YER037W_folding [nucleus] -> r_3240_complex [cytoplasm]

2954. r_3241_complex_formation
   YER037W_folding [nucleus] -> r_3241_complex [cytoplasm]

2955. r_3242_complex_formation
   YER037W_folding [nucleus] -> r_3242_complex [cytoplasm]

2956. r_3243_complex_formation
   YER037W_folding [nucleus] -> r_3243_complex [cytoplasm]

2957. r_3252_2_complex_formation
   YLL012W_folding [lipid particle] -> r_3252_2_complex [cytoplasm]

2958. r_3253_2_complex_formation
   YLL012W_folding [lipid particle] -> r_3253_2_complex [cytoplasm]

2959. r_3254_complex_formation
   YLL012W_folding [lipid particle] -> r_3254_complex [cytoplasm]

2960. r_3255_complex_formation
   YLL012W_folding [lipid particle] -> r_3255_complex [cytoplasm]

2961. r_3256_complex_formation
   YLL012W_folding [lipid particle] -> r_3256_complex [cytoplasm]

2962. r_3257_complex_formation
   YLL012W_folding [lipid particle] -> r_3257_complex [cytoplasm]

2963. r_3258_complex_formation
   YLL012W_folding [lipid particle] -> r_3258_complex [cytoplasm]

2964. r_3259_complex_formation
   YLL012W_folding [lipid particle] -> r_3259_complex [cytoplasm]

2965. r_3260_complex_formation
   YLL012W_folding [lipid particle] -> r_3260_complex [cytoplasm]

2966. r_3261_complex_formation
   YLL012W_folding [lipid particle] -> r_3261_complex [cytoplasm]

2967. r_3264_1_complex_formation
   YBR204C_folding [lipid particle] -> r_3264_1_complex [cytoplasm]

2968. r_3264_3_complex_formation
   YMR313C_folding [lipid particle] -> r_3264_3_complex [cytoplasm]

2969. r_3265_1_complex_formation
   YBR204C_folding [lipid particle] -> r_3265_1_complex [cytoplasm]

2970. r_3265_3_complex_formation
   YMR313C_folding [lipid particle] -> r_3265_3_complex [cytoplasm]

2971. r_3266_1_complex_formation
   YBR204C_folding [lipid particle] -> r_3266_1_complex [cytoplasm]

2972. r_3266_3_complex_formation
   YMR313C_folding [lipid particle] -> r_3266_3_complex [cytoplasm]

2973. r_3267_1_complex_formation
   YBR204C_folding [lipid particle] -> r_3267_1_complex [cytoplasm]

2974. r_3267_3_complex_formation
   YMR313C_folding [lipid particle] -> r_3267_3_complex [cytoplasm]

2975. r_3268_1_complex_formation
   YBR204C_folding [lipid particle] -> r_3268_1_complex [cytoplasm]

2976. r_3268_3_complex_formation
   YMR313C_folding [lipid particle] -> r_3268_3_complex [cytoplasm]

2977. r_3269_1_complex_formation
   YBR204C_folding [lipid particle] -> r_3269_1_complex [cytoplasm]

2978. r_3269_3_complex_formation
   YMR313C_folding [lipid particle] -> r_3269_3_complex [cytoplasm]

2979. r_3270_1_complex_formation
   YBR204C_folding [lipid particle] -> r_3270_1_complex [cytoplasm]

2980. r_3270_3_complex_formation
   YMR313C_folding [lipid particle] -> r_3270_3_complex [cytoplasm]

2981. r_3271_1_complex_formation
   YBR204C_folding [lipid particle] -> r_3271_1_complex [cytoplasm]

2982. r_3271_3_complex_formation
   YMR313C_folding [lipid particle] -> r_3271_3_complex [cytoplasm]

2983. r_3272_1_complex_formation
   YBR204C_folding [lipid particle] -> r_3272_1_complex [cytoplasm]

2984. r_3272_3_complex_formation
   YMR313C_folding [lipid particle] -> r_3272_3_complex [cytoplasm]

2985. r_3273_1_complex_formation
   YBR204C_folding [lipid particle] -> r_3273_1_complex [cytoplasm]

2986. r_3273_3_complex_formation
   YMR313C_folding [lipid particle] -> r_3273_3_complex [cytoplasm]

2987. r_3274_1_complex_formation
   YBR204C_folding [lipid particle] -> r_3274_1_complex [cytoplasm]

2988. r_3274_3_complex_formation
   YMR313C_folding [lipid particle] -> r_3274_3_complex [cytoplasm]

2989. r_3275_1_complex_formation
   YBR204C_folding [lipid particle] -> r_3275_1_complex [cytoplasm]

2990. r_3275_3_complex_formation
   YMR313C_folding [lipid particle] -> r_3275_3_complex [cytoplasm]

2991. r_3276_1_complex_formation
   YBR204C_folding [lipid particle] -> r_3276_1_complex [cytoplasm]

2992. r_3276_3_complex_formation
   YMR313C_folding [lipid particle] -> r_3276_3_complex [cytoplasm]

2993. r_3277_1_complex_formation
   YBR204C_folding [lipid particle] -> r_3277_1_complex [cytoplasm]

2994. r_3277_3_complex_formation
   YMR313C_folding [lipid particle] -> r_3277_3_complex [cytoplasm]

2995. r_3278_1_complex_formation
   YBR204C_folding [lipid particle] -> r_3278_1_complex [cytoplasm]

2996. r_3278_3_complex_formation
   YMR313C_folding [lipid particle] -> r_3278_3_complex [cytoplasm]

2997. r_3279_1_complex_formation
   YBR204C_folding [lipid particle] -> r_3279_1_complex [cytoplasm]

2998. r_3279_3_complex_formation
   YMR313C_folding [lipid particle] -> r_3279_3_complex [cytoplasm]

2999. r_3280_1_complex_formation
   YBR204C_folding [lipid particle] -> r_3280_1_complex [cytoplasm]

3000. r_3280_3_complex_formation
   YMR313C_folding [lipid particle] -> r_3280_3_complex [cytoplasm]

3001. r_3281_1_complex_formation
   YBR204C_folding [lipid particle] -> r_3281_1_complex [cytoplasm]

3002. r_3281_3_complex_formation
   YMR313C_folding [lipid particle] -> r_3281_3_complex [cytoplasm]

3003. r_3282_1_complex_formation
   YBR204C_folding [lipid particle] -> r_3282_1_complex [cytoplasm]

3004. r_3282_3_complex_formation
   YMR313C_folding [lipid particle] -> r_3282_3_complex [cytoplasm]

3005. r_3283_1_complex_formation
   YBR204C_folding [lipid particle] -> r_3283_1_complex [cytoplasm]

3006. r_3283_3_complex_formation
   YMR313C_folding [lipid particle] -> r_3283_3_complex [cytoplasm]

3007. r_3284_1_complex_formation
   YBR204C_folding [lipid particle] -> r_3284_1_complex [cytoplasm]

3008. r_3284_3_complex_formation
   YMR313C_folding [lipid particle] -> r_3284_3_complex [cytoplasm]

3009. r_3285_1_complex_formation
   YBR204C_folding [lipid particle] -> r_3285_1_complex [cytoplasm]

3010. r_3285_3_complex_formation
   YMR313C_folding [lipid particle] -> r_3285_3_complex [cytoplasm]

3011. r_3286_1_complex_formation
   YBR204C_folding [lipid particle] -> r_3286_1_complex [cytoplasm]

3012. r_3286_3_complex_formation
   YMR313C_folding [lipid particle] -> r_3286_3_complex [cytoplasm]

3013. r_3287_1_complex_formation
   YBR204C_folding [lipid particle] -> r_3287_1_complex [cytoplasm]

3014. r_3287_3_complex_formation
   YMR313C_folding [lipid particle] -> r_3287_3_complex [cytoplasm]

3015. r_3288_1_complex_formation
   YBR204C_folding [lipid particle] -> r_3288_1_complex [cytoplasm]

3016. r_3288_3_complex_formation
   YMR313C_folding [lipid particle] -> r_3288_3_complex [cytoplasm]

3017. r_3289_1_complex_formation
   YBR204C_folding [lipid particle] -> r_3289_1_complex [cytoplasm]

3018. r_3289_3_complex_formation
   YMR313C_folding [lipid particle] -> r_3289_3_complex [cytoplasm]

3019. r_3290_1_complex_formation
   YBR204C_folding [lipid particle] -> r_3290_1_complex [cytoplasm]

3020. r_3290_3_complex_formation
   YMR313C_folding [lipid particle] -> r_3290_3_complex [cytoplasm]

3021. r_3291_1_complex_formation
   YBR204C_folding [lipid particle] -> r_3291_1_complex [cytoplasm]

3022. r_3291_3_complex_formation
   YMR313C_folding [lipid particle] -> r_3291_3_complex [cytoplasm]

3023. r_3292_1_complex_formation
   YBR204C_folding [lipid particle] -> r_3292_1_complex [cytoplasm]

3024. r_3292_3_complex_formation
   YMR313C_folding [lipid particle] -> r_3292_3_complex [cytoplasm]

3025. r_3293_1_complex_formation
   YBR204C_folding [lipid particle] -> r_3293_1_complex [cytoplasm]

3026. r_3293_3_complex_formation
   YMR313C_folding [lipid particle] -> r_3293_3_complex [cytoplasm]

3027. r_3294_1_complex_formation
   YBR204C_folding [lipid particle] -> r_3294_1_complex [cytoplasm]

3028. r_3294_3_complex_formation
   YMR313C_folding [lipid particle] -> r_3294_3_complex [cytoplasm]

3029. r_3295_1_complex_formation
   YBR204C_folding [lipid particle] -> r_3295_1_complex [cytoplasm]

3030. r_3295_3_complex_formation
   YMR313C_folding [lipid particle] -> r_3295_3_complex [cytoplasm]

3031. r_3296_complex_formation
   YMR313C_folding [lipid particle] -> r_3296_complex [cytoplasm]

3032. r_3297_2_complex_formation
   YMR313C_folding [lipid particle] -> r_3297_2_complex [cytoplasm]

3033. r_3298_complex_formation
   YMR313C_folding [lipid particle] -> r_3298_complex [cytoplasm]

3034. r_3299_complex_formation
   YMR313C_folding [lipid particle] -> r_3299_complex [cytoplasm]

3035. r_3300_complex_formation
   YMR313C_folding [lipid particle] -> r_3300_complex [cytoplasm]

3036. r_3301_complex_formation
   YMR313C_folding [lipid particle] -> r_3301_complex [cytoplasm]

3037. r_3302_complex_formation
   YMR313C_folding [lipid particle] -> r_3302_complex [cytoplasm]

3038. r_3303_complex_formation
   YMR313C_folding [lipid particle] -> r_3303_complex [cytoplasm]

3039. r_3304_complex_formation
   YDR058C_folding [mitochondrion] -> r_3304_complex [cytoplasm]

3040. r_3305_complex_formation
   YDR058C_folding [mitochondrion] -> r_3305_complex [cytoplasm]

3041. r_3306_complex_formation
   YDR058C_folding [mitochondrion] -> r_3306_complex [cytoplasm]

3042. r_3307_complex_formation
   YDR058C_folding [mitochondrion] -> r_3307_complex [cytoplasm]

3043. r_3308_complex_formation
   YKL094W_folding [endoplasmic reticulum] -> r_3308_complex [cytoplasm]

3044. r_3309_complex_formation
   YKL094W_folding [endoplasmic reticulum] -> r_3309_complex [cytoplasm]

3045. r_3310_complex_formation
   YKL094W_folding [endoplasmic reticulum] -> r_3310_complex [cytoplasm]

3046. r_3311_complex_formation
   YKL094W_folding [endoplasmic reticulum] -> r_3311_complex [cytoplasm]

3047. r_3312_complex_formation
   YMR313C_folding [lipid particle] -> r_3312_complex [cytoplasm]

3048. r_3313_complex_formation
   YMR313C_folding [lipid particle] -> r_3313_complex [cytoplasm]

3049. r_3314_complex_formation
   YMR313C_folding [lipid particle] -> r_3314_complex [cytoplasm]

3050. r_3315_complex_formation
   YMR313C_folding [lipid particle] -> r_3315_complex [cytoplasm]

3051. r_3680_fwd_complex_formation
   YHR002W_folding [mitochondrion] -> r_3680_fwd_complex [cytoplasm]

3052. r_3680_rvs_complex_formation
   YHR002W_folding [mitochondrion] -> r_3680_rvs_complex [cytoplasm]

3053. r_3821_fwd_complex_formation
   YAL026C_folding [Golgi] -> r_3821_fwd_complex [cytoplasm]

3054. r_3821_rvs_complex_formation
   YAL026C_folding [Golgi] -> r_3821_rvs_complex [cytoplasm]

3055. r_3822_fwd_complex_formation
   YAL026C_folding [Golgi] -> r_3822_fwd_complex [cytoplasm]

3056. r_3822_rvs_complex_formation
   YAL026C_folding [Golgi] -> r_3822_rvs_complex [cytoplasm]

3057. r_3823_fwd_complex_formation
   YAL026C_folding [Golgi] -> r_3823_fwd_complex [cytoplasm]

3058. r_3823_rvs_complex_formation
   YAL026C_folding [Golgi] -> r_3823_rvs_complex [cytoplasm]

3059. r_3824_fwd_complex_formation
   YAL026C_folding [Golgi] -> r_3824_fwd_complex [cytoplasm]

3060. r_3824_rvs_complex_formation
   YAL026C_folding [Golgi] -> r_3824_rvs_complex [cytoplasm]

3061. r_3825_fwd_complex_formation
   YAL026C_folding [Golgi] -> r_3825_fwd_complex [cytoplasm]

3062. r_3825_rvs_complex_formation
   YAL026C_folding [Golgi] -> r_3825_rvs_complex [cytoplasm]

3063. r_3826_fwd_complex_formation
   YAL026C_folding [Golgi] -> r_3826_fwd_complex [cytoplasm]

3064. r_3826_rvs_complex_formation
   YAL026C_folding [Golgi] -> r_3826_rvs_complex [cytoplasm]

3065. r_3827_fwd_complex_formation
   YAL026C_folding [Golgi] -> r_3827_fwd_complex [cytoplasm]

3066. r_3827_rvs_complex_formation
   YAL026C_folding [Golgi] -> r_3827_rvs_complex [cytoplasm]

3067. r_3828_fwd_complex_formation
   YAL026C_folding [Golgi] -> r_3828_fwd_complex [cytoplasm]

3068. r_3828_rvs_complex_formation
   YAL026C_folding [Golgi] -> r_3828_rvs_complex [cytoplasm]

3069. r_3885_fwd_complex_formation
   YAL026C_folding [Golgi] -> r_3885_fwd_complex [cytoplasm]

3070. r_3885_rvs_complex_formation
   YAL026C_folding [Golgi] -> r_3885_rvs_complex [cytoplasm]

3071. r_3886_fwd_complex_formation
   YAL026C_folding [Golgi] -> r_3886_fwd_complex [cytoplasm]

3072. r_3886_rvs_complex_formation
   YAL026C_folding [Golgi] -> r_3886_rvs_complex [cytoplasm]

3073. r_3887_fwd_complex_formation
   YAL026C_folding [Golgi] -> r_3887_fwd_complex [cytoplasm]

3074. r_3887_rvs_complex_formation
   YAL026C_folding [Golgi] -> r_3887_rvs_complex [cytoplasm]

3075. r_3888_fwd_complex_formation
   YAL026C_folding [Golgi] -> r_3888_fwd_complex [cytoplasm]

3076. r_3888_rvs_complex_formation
   YAL026C_folding [Golgi] -> r_3888_rvs_complex [cytoplasm]

3077. r_3889_fwd_complex_formation
   YAL026C_folding [Golgi] -> r_3889_fwd_complex [cytoplasm]

3078. r_3889_rvs_complex_formation
   YAL026C_folding [Golgi] -> r_3889_rvs_complex [cytoplasm]

3079. r_3890_fwd_complex_formation
   YAL026C_folding [Golgi] -> r_3890_fwd_complex [cytoplasm]

3080. r_3890_rvs_complex_formation
   YAL026C_folding [Golgi] -> r_3890_rvs_complex [cytoplasm]

3081. r_3891_fwd_complex_formation
   YAL026C_folding [Golgi] -> r_3891_fwd_complex [cytoplasm]

3082. r_3891_rvs_complex_formation
   YAL026C_folding [Golgi] -> r_3891_rvs_complex [cytoplasm]

3083. r_3892_fwd_complex_formation
   YAL026C_folding [Golgi] -> r_3892_fwd_complex [cytoplasm]

3084. r_3892_rvs_complex_formation
   YAL026C_folding [Golgi] -> r_3892_rvs_complex [cytoplasm]

3085. r_3959_fwd_complex_formation
   YBR192W_folding [mitochondrion] -> r_3959_fwd_complex [cytoplasm]

3086. r_3959_rvs_complex_formation
   YBR192W_folding [mitochondrion] -> r_3959_rvs_complex [cytoplasm]

3087. r_3960_fwd_complex_formation
   YBR192W_folding [mitochondrion] -> r_3960_fwd_complex [cytoplasm]

3088. r_3960_rvs_complex_formation
   YBR192W_folding [mitochondrion] -> r_3960_rvs_complex [cytoplasm]

3089. r_3961_1_fwd_complex_formation
   YER053C_folding [mitochondrion] -> r_3961_1_fwd_complex [cytoplasm]

3090. r_3961_1_rvs_complex_formation
   YER053C_folding [mitochondrion] -> r_3961_1_rvs_complex [cytoplasm]

3091. r_3961_2_fwd_complex_formation
   YJR077C_folding [mitochondrion] -> r_3961_2_fwd_complex [cytoplasm]

3092. r_3961_2_rvs_complex_formation
   YJR077C_folding [mitochondrion] -> r_3961_2_rvs_complex [cytoplasm]

3093. r_3961_3_fwd_complex_formation
   YLR348C_folding [mitochondrion] -> r_3961_3_fwd_complex [cytoplasm]

3094. r_3961_3_rvs_complex_formation
   YLR348C_folding [mitochondrion] -> r_3961_3_rvs_complex [cytoplasm]

3095. r_4152_1_fwd_complex_formation
   YAL039C_folding [mitochondrion] -> r_4152_1_fwd_complex [cytoplasm]

3096. r_4152_1_rvs_complex_formation
   YAL039C_folding [mitochondrion] -> r_4152_1_rvs_complex [cytoplasm]

3097. r_4152_2_fwd_complex_formation
   YKL087C_folding [mitochondrion] -> r_4152_2_fwd_complex [cytoplasm]

3098. r_4152_2_rvs_complex_formation
   YKL087C_folding [mitochondrion] -> r_4152_2_rvs_complex [cytoplasm]

3099. r_4155_complex_formation
   YBL080C_folding [mitochondrion] -> r_4155_complex [cytoplasm]

3100. r_4158_fwd_complex_formation
   2 YBR046C_folding [nucleus] -> r_4158_fwd_complex [cytoplasm]

3101. r_4158_rvs_complex_formation
   2 YBR046C_folding [nucleus] -> r_4158_rvs_complex [cytoplasm]

3102. r_4160_fwd_complex_formation
   YBR111C_folding [nucleus] -> r_4160_fwd_complex [cytoplasm]

3103. r_4160_rvs_complex_formation
   YBR111C_folding [nucleus] -> r_4160_rvs_complex [cytoplasm]

3104. r_4161_1_fwd_complex_formation
   YBR147W_folding [mitochondrion] -> r_4161_1_fwd_complex [cytoplasm]

3105. r_4161_1_rvs_complex_formation
   YBR147W_folding [mitochondrion] -> r_4161_1_rvs_complex [cytoplasm]

3106. r_4162_1_fwd_complex_formation
   YBR147W_folding [mitochondrion] -> r_4162_1_fwd_complex [cytoplasm]

3107. r_4162_1_rvs_complex_formation
   YBR147W_folding [mitochondrion] -> r_4162_1_rvs_complex [cytoplasm]

3108. r_4163_1_fwd_complex_formation
   YBR147W_folding [mitochondrion] -> r_4163_1_fwd_complex [cytoplasm]

3109. r_4163_1_rvs_complex_formation
   YBR147W_folding [mitochondrion] -> r_4163_1_rvs_complex [cytoplasm]

3110. r_4165_fwd_complex_formation
   YBR229C_folding [endoplasmic reticulum] -> r_4165_fwd_complex [cytoplasm]

3111. r_4165_rvs_complex_formation
   YBR229C_folding [endoplasmic reticulum] -> r_4165_rvs_complex [cytoplasm]

3112. r_4166_fwd_complex_formation
   YBR229C_folding [endoplasmic reticulum] -> r_4166_fwd_complex [cytoplasm]

3113. r_4166_rvs_complex_formation
   YBR229C_folding [endoplasmic reticulum] -> r_4166_rvs_complex [cytoplasm]

3114. r_4168_2_fwd_complex_formation
   YGL104C_folding [mitochondrion] -> r_4168_2_fwd_complex [cytoplasm]

3115. r_4168_2_rvs_complex_formation
   YGL104C_folding [mitochondrion] -> r_4168_2_rvs_complex [cytoplasm]

3116. r_4169_2_fwd_complex_formation
   YGL104C_folding [mitochondrion] -> r_4169_2_fwd_complex [cytoplasm]

3117. r_4169_2_rvs_complex_formation
   YGL104C_folding [mitochondrion] -> r_4169_2_rvs_complex [cytoplasm]

3118. r_4173_fwd_complex_formation
   YCL017C_folding [mitochondrion] -> r_4173_fwd_complex [cytoplasm]

3119. r_4173_rvs_complex_formation
   YCL017C_folding [mitochondrion] -> r_4173_rvs_complex [cytoplasm]

3120. r_4186_fwd_complex_formation
   YER042W_folding [nucleus] -> r_4186_fwd_complex [cytoplasm]

3121. r_4186_rvs_complex_formation
   YER042W_folding [nucleus] -> r_4186_rvs_complex [cytoplasm]

3122. r_4187_complex_formation
   YER087W_folding [mitochondrion] -> r_4187_complex [cytoplasm]

3123. r_4188_complex_formation
   YER163C_folding [nucleus] -> r_4188_complex [cytoplasm]

3124. r_4189_fwd_complex_formation
   YHL018W_folding [mitochondrion] -> r_4189_fwd_complex [cytoplasm]

3125. r_4189_rvs_complex_formation
   YHL018W_folding [mitochondrion] -> r_4189_rvs_complex [cytoplasm]

3126. r_4190_fwd_complex_formation
   4 YHR008C_folding [mitochondrion] -> r_4190_fwd_complex [cytoplasm]

3127. r_4190_rvs_complex_formation
   4 YHR008C_folding [mitochondrion] -> r_4190_rvs_complex [cytoplasm]

3128. r_4191_1_fwd_complex_formation
   YHR043C_folding [nucleus] -> r_4191_1_fwd_complex [cytoplasm]

3129. r_4191_1_rvs_complex_formation
   YHR043C_folding [nucleus] -> r_4191_1_rvs_complex [cytoplasm]

3130. r_4193_1_fwd_complex_formation
   YHR119W_folding [nucleus] -> r_4193_1_fwd_complex [cytoplasm]

3131. r_4193_1_rvs_complex_formation
   YHR119W_folding [nucleus] -> r_4193_1_rvs_complex [cytoplasm]

3132. r_4193_2_fwd_complex_formation
   YDR440W_folding [nucleus] -> r_4193_2_fwd_complex [cytoplasm]

3133. r_4193_2_rvs_complex_formation
   YDR440W_folding [nucleus] -> r_4193_2_rvs_complex [cytoplasm]

3134. r_4193_3_fwd_complex_formation
   YJL168C_folding [nucleus] -> r_4193_3_fwd_complex [cytoplasm]

3135. r_4193_3_rvs_complex_formation
   YJL168C_folding [nucleus] -> r_4193_3_rvs_complex [cytoplasm]

3136. r_4195_1_fwd_complex_formation
   YMR243C_folding [mitochondrion] -> r_4195_1_fwd_complex [cytoplasm]

3137. r_4195_1_rvs_complex_formation
   YMR243C_folding [mitochondrion] -> r_4195_1_rvs_complex [cytoplasm]

3138. r_4195_2_fwd_complex_formation
   YOR316C_folding [mitochondrion] -> r_4195_2_fwd_complex [cytoplasm]

3139. r_4195_2_rvs_complex_formation
   YOR316C_folding [mitochondrion] -> r_4195_2_rvs_complex [cytoplasm]

3140. r_4197_2_fwd_complex_formation
   YKL150W_folding [mitochondrion] -> r_4197_2_fwd_complex [cytoplasm]

3141. r_4197_2_rvs_complex_formation
   YKL150W_folding [mitochondrion] -> r_4197_2_rvs_complex [cytoplasm]

3142. r_4201_fwd_complex_formation
   2 YLL060C_folding [mitochondrion] -> r_4201_fwd_complex [cytoplasm]

3143. r_4201_rvs_complex_formation
   2 YLL060C_folding [mitochondrion] -> r_4201_rvs_complex [cytoplasm]

3144. r_4207_fwd_complex_formation
   YGR154C_folding [peroxisome] -> r_4207_fwd_complex [cytoplasm]

3145. r_4207_rvs_complex_formation
   YGR154C_folding [peroxisome] -> r_4207_rvs_complex [cytoplasm]

3146. r_4209_fwd_complex_formation
   YGR154C_folding [peroxisome] -> r_4209_fwd_complex [cytoplasm]

3147. r_4209_rvs_complex_formation
   YGR154C_folding [peroxisome] -> r_4209_rvs_complex [cytoplasm]

3148. r_4217_fwd_complex_formation
   3 YDL120W_folding [mitochondrion] -> r_4217_fwd_complex [cytoplasm]

3149. r_4217_rvs_complex_formation
   3 YDL120W_folding [mitochondrion] -> r_4217_rvs_complex [cytoplasm]

3150. r_4220_fwd_complex_formation
   YDL236W_folding [nucleus] -> r_4220_fwd_complex [cytoplasm]

3151. r_4220_rvs_complex_formation
   YDL236W_folding [nucleus] -> r_4220_rvs_complex [cytoplasm]

3152. r_4222_complex_formation
   2 YDR009W_folding [nucleus] -> r_4222_complex [cytoplasm]

3153. r_4223_fwd_complex_formation
   YDR036C_folding [mitochondrion] -> r_4223_fwd_complex [cytoplasm]

3154. r_4223_rvs_complex_formation
   YDR036C_folding [mitochondrion] -> r_4223_rvs_complex [cytoplasm]

3155. r_4240_fwd_complex_formation
   YGL022W_folding [endoplasmic reticulum] -> r_4240_fwd_complex [cytoplasm]

3156. r_4240_rvs_complex_formation
   YGL022W_folding [endoplasmic reticulum] -> r_4240_rvs_complex [cytoplasm]

3157. r_4249_fwd_complex_formation
   YGR012W_folding [mitochondrion] -> r_4249_fwd_complex [cytoplasm]

3158. r_4249_rvs_complex_formation
   YGR012W_folding [mitochondrion] -> r_4249_rvs_complex [cytoplasm]

3159. r_4251_fwd_complex_formation
   YGR046W_folding [mitochondrion] -> r_4251_fwd_complex [cytoplasm]

3160. r_4251_rvs_complex_formation
   YGR046W_folding [mitochondrion] -> r_4251_rvs_complex [cytoplasm]

3161. r_4252_fwd_complex_formation
   8 YGR144W_folding [nucleus] -> r_4252_fwd_complex [cytoplasm]

3162. r_4252_rvs_complex_formation
   8 YGR144W_folding [nucleus] -> r_4252_rvs_complex [cytoplasm]

3163. r_4256_complex_formation
   YJL046W_folding [mitochondrion] -> r_4256_complex [cytoplasm]

3164. r_4258_complex_formation
   YJL046W_folding [mitochondrion] -> r_4258_complex [cytoplasm]

3165. r_4262_fwd_complex_formation
   YJL200C_folding [mitochondrion] -> r_4262_fwd_complex [cytoplasm]

3166. r_4262_rvs_complex_formation
   YJL200C_folding [mitochondrion] -> r_4262_rvs_complex [cytoplasm]

3167. r_4264_fwd_complex_formation
   YJR051W_folding [mitochondrion] -> r_4264_fwd_complex [cytoplasm]

3168. r_4264_rvs_complex_formation
   YJR051W_folding [mitochondrion] -> r_4264_rvs_complex [cytoplasm]

3169. r_4274_2_fwd_complex_formation
   YML082W_folding [nucleus] -> r_4274_2_fwd_complex [cytoplasm]

3170. r_4274_2_rvs_complex_formation
   YML082W_folding [nucleus] -> r_4274_2_rvs_complex [cytoplasm]

3171. r_4279_fwd_complex_formation
   YLR151C_folding [peroxisome] -> r_4279_fwd_complex [cytoplasm]

3172. r_4279_rvs_complex_formation
   YLR151C_folding [peroxisome] -> r_4279_rvs_complex [cytoplasm]

3173. r_4280_fwd_complex_formation
   YLR239C_folding [mitochondrion] -> r_4280_fwd_complex [cytoplasm]

3174. r_4280_rvs_complex_formation
   YLR239C_folding [mitochondrion] -> r_4280_rvs_complex [cytoplasm]

3175. r_4281_fwd_complex_formation
   YLR239C_folding [mitochondrion] -> r_4281_fwd_complex [cytoplasm]

3176. r_4281_rvs_complex_formation
   YLR239C_folding [mitochondrion] -> r_4281_rvs_complex [cytoplasm]

3177. r_4288_fwd_complex_formation
   YMR099C_folding [nucleus] -> r_4288_fwd_complex [cytoplasm]

3178. r_4288_rvs_complex_formation
   YMR099C_folding [nucleus] -> r_4288_rvs_complex [cytoplasm]

3179. r_4291_fwd_complex_formation
   YMR110C_folding [mitochondrion] -> r_4291_fwd_complex [cytoplasm]

3180. r_4291_rvs_complex_formation
   YMR110C_folding [mitochondrion] -> r_4291_rvs_complex [cytoplasm]

3181. r_4292_fwd_complex_formation
   YMR110C_folding [mitochondrion] -> r_4292_fwd_complex [cytoplasm]

3182. r_4292_rvs_complex_formation
   YMR110C_folding [mitochondrion] -> r_4292_rvs_complex [cytoplasm]

3183. r_4293_complex_formation
   YMR110C_folding [mitochondrion] -> r_4293_complex [cytoplasm]

3184. r_4294_complex_formation
   YMR110C_folding [mitochondrion] -> r_4294_complex [cytoplasm]

3185. r_4295_fwd_complex_formation
   YMR110C_folding [mitochondrion] -> r_4295_fwd_complex [cytoplasm]

3186. r_4295_rvs_complex_formation
   YMR110C_folding [mitochondrion] -> r_4295_rvs_complex [cytoplasm]

3187. r_4296_fwd_complex_formation
   YMR110C_folding [mitochondrion] -> r_4296_fwd_complex [cytoplasm]

3188. r_4296_rvs_complex_formation
   YMR110C_folding [mitochondrion] -> r_4296_rvs_complex [cytoplasm]

3189. r_4297_fwd_complex_formation
   YMR110C_folding [mitochondrion] -> r_4297_fwd_complex [cytoplasm]

3190. r_4297_rvs_complex_formation
   YMR110C_folding [mitochondrion] -> r_4297_rvs_complex [cytoplasm]

3191. r_4298_fwd_complex_formation
   YMR110C_folding [mitochondrion] -> r_4298_fwd_complex [cytoplasm]

3192. r_4298_rvs_complex_formation
   YMR110C_folding [mitochondrion] -> r_4298_rvs_complex [cytoplasm]

3193. r_4299_fwd_complex_formation
   YMR110C_folding [mitochondrion] -> r_4299_fwd_complex [cytoplasm]

3194. r_4299_rvs_complex_formation
   YMR110C_folding [mitochondrion] -> r_4299_rvs_complex [cytoplasm]

3195. r_4300_fwd_complex_formation
   YMR110C_folding [mitochondrion] -> r_4300_fwd_complex [cytoplasm]

3196. r_4300_rvs_complex_formation
   YMR110C_folding [mitochondrion] -> r_4300_rvs_complex [cytoplasm]